One subsystem of TparvaMuguga (maureencarey/paradigm), a genome-scale metabolic model of an organism or community that the file does not name: 60 reactions and 27 genes.
The model file names no subsystems; reactions are grouped by the subsystem or pathway that their identifiers have in BiGG, VMH, KEGG or MetaCyc, so a group may be only a fragment of its pathway.

reaction | equation | compartment | EC | gene rule | PMID
Nucleoside-diphosphate kinase (ATP:CDP) | ATP + CDP => ADP + CTP | cytosol | 2.7.4.6 | TP01_0633-t26_1-p1 or TP02_0422-t26_1-p1 | -
Ribonucleoside triphosphate reductase  CTP | CTP + Reduced thioredoxin => DCTP + H2O + Oxidized thioredoxin | cytosol | 1.17.4.2 | TP01_0471-t26_1-p1 or TP04_0217-t26_1-p1 | -
5'-nucleotidase (AMP) | AMP + H2O => Adenosine + Phosphate | cytosol | 3.1.3.5 | TP03_0280-t26_1-p1 | -
Adenosine kinase | Adenosine + ATP => ADP + AMP + H+ | cytosol | 2.7.1.20, 2.7.1.74 | TP01_0633-t26_1-p1 | -
Ribonucleoside-diphosphate reductase (ADP) (glutaredoxin) | ADP + Glutaredoxin (reduced) => DADP + Glutaredoxin (oxidized) + H2O | cytosol | - | TP04_0177-t26_1-p1 | -
Nucleoside-diphosphate kinase (ATP:dADP) | ATP + DADP => ADP + DATP | cytosol | 2.7.4.6 | TP01_0633-t26_1-p1 or TP02_0422-t26_1-p1 | -
Ribonucleoside-diphosphate reductase (GDP) (glutaredoxin) | GDP + Glutaredoxin (reduced) => DGDP + Glutaredoxin (oxidized) + H2O | cytosol | - | TP04_0177-t26_1-p1 | -
Nucleoside-diphosphate kinase (ATP:dGDP) | ATP + DGDP => ADP + DGTP | cytosol | 2.7.4.6 | TP01_0633-t26_1-p1 or TP02_0422-t26_1-p1 | -
Nucleoside triphosphate pyrophosphorylase (dgtp) | DGTP + H2O => DGMP + H+ + Diphosphate | cytosol | 3.6.1.9, 3.6.1.-, 3.6.1.19 | TP03_0695-t26_1-p1 | -
5'-nucleotidase (dGMP) | DGMP + H2O => Deoxyguanosine + Phosphate | cytosol | 3.1.3.89, 3.1.3.5 | TP03_0280-t26_1-p1 | -
Deoxyguanylate kinase (dGMP:ATP) | ATP + DGMP => ADP + DGDP | cytosol | 2.7.4.13, 2.7.4.12, 2.7.4.8 | TP02_0576-t26_1-p1 | -
Ribonucleoside-diphosphate reductase (CDP) | CDP + Reduced thioredoxin => DCDP + H2O + Oxidized thioredoxin | cytosol | 1.17.4.1 | (TP01_0471-t26_1-p1 and TP01_0725-t26_1-p1 and TP03_0528-t26_1-p1) or (TP01_0725-t26_1-p1 and TP02_0602-t26_1-p1 and TP03_0528-t26_1-p1) or (TP01_0725-t26_1-p1 and TP02_0602-t26_1-p1) or (TP01_0725-t26_1-p1 and TP03_0528-t26_1-p1 and TP04_0217-t26_1-p1) or (TP01_0725-t26_1-p1 and TP03_0528-t26_1-p1) or (TP02_0602-t26_1-p1 and TP03_0528-t26_1-p1) or TP01_0725-t26_1-p1 or TP02_0602-t26_1-p1 or TP03_0528-t26_1-p1 | -
Nucleoside-diphosphate kinase (ATP:dCDP) | ATP + DCDP => ADP + DCTP | cytosol | 2.7.4.6 | TP01_0633-t26_1-p1 or TP02_0422-t26_1-p1 | -
Ribonucleoside-diphosphate reductase (CDP) (glutaredoxin) | CDP + Glutaredoxin (reduced) => DCDP + Glutaredoxin (oxidized) + H2O | cytosol | - | TP04_0177-t26_1-p1 | -
Ribonucleoside-diphosphate reductase (UDP) (glutaredoxin) | Glutaredoxin (reduced) + UDP => DUDP + Glutaredoxin (oxidized) + H2O | cytosol | - | TP04_0177-t26_1-p1 | -
Nucleoside-diphosphate kinase (ATP:dUDP) | ATP + DUDP => ADP + DUTP | cytosol | 2.7.4.6 | TP01_0633-t26_1-p1 or TP02_0422-t26_1-p1 | -
DUTP diphosphatase | DUTP + H2O => DUMP + H+ + Diphosphate | cytosol | 3.6.1.23, 3.6.1.9, 3.6.1.- | TP01_0381-t26_1-p1 or TP03_0695-t26_1-p1 | -
5'-nucleotidase (dUMP) | DUMP + H2O => Deoxyuridine + Phosphate | cytosol | 3.1.3.89, 3.1.3.5 | TP03_0280-t26_1-p1 | -
Uridylate kinase (dUMP) | ATP + DUMP => ADP + DUDP | cytosol | 2.7.4.9, 2.7.4.13, 2.7.4.4 | TP02_0319-t26_1-p1 | -
Thymidylate synthase | DUMP + 5,10-Methylenetetrahydrofolate => 7,8-Dihydrofolate + DTMP | cytosol | 2.1.1.45 | TP04_0504-t26_1-p1 | -
5'-nucleotidase (dTMP) | DTMP + H2O => Phosphate + Thymidine | cytosol | 3.1.3.35, 3.1.3.89, 3.1.3.5 | TP03_0280-t26_1-p1 | -
Thymidine kinase (ATP:thymidine) | ATP + Thymidine => ADP + DTMP + H+ | cytosol | 2.7.1.21, 2.7.1.145 | TP02_0319-t26_1-p1 | -
DTMP kinase | ATP + DTMP => ADP + DTDP | cytosol | 2.7.4.9, 2.7.4.13, 2.7.4.12 | TP02_0319-t26_1-p1 | -
Nucleoside-diphosphate kinase (ATP:dTDP) | ATP + DTDP => ADP + DTTP | cytosol | 2.7.4.6 | TP01_0633-t26_1-p1 or TP02_0422-t26_1-p1 | -
Ribonucleoside triphosphate reductase  ATP | ATP + Reduced thioredoxin => DATP + H2O + Oxidized thioredoxin | cytosol | 1.17.4.2 | TP01_0471-t26_1-p1 or TP04_0217-t26_1-p1 | -
Ribonucleoside triphosphate reductase  GTP | GTP + Reduced thioredoxin => DGTP + H2O + Oxidized thioredoxin | cytosol | 1.17.4.2 | TP01_0471-t26_1-p1 or TP04_0217-t26_1-p1 | -
Pyruvate kinase(4) | CDP + H+ + Phosphoenolpyruvate => CTP + Pyruvate | cytosol | 2.7.1.40 | TP02_0134-t26_1-p1 | -
Deoxyadenylate kinase | ATP + DAMP => ADP + DADP | cytosol | 2.7.4.11, 2.7.4.3, 2.7.4.13 | (TP01_0633-t26_1-p1 and TP01_0633-t26_1-p1) or TP01_0633-t26_1-p1 | -
Guanylate cyclase | GTP => 3',5'-Cyclic GMP + Diphosphate | cytosol | 4.6.1.2, 4.6.1.1 | TP02_0848-t26_1-p1 | -
3',5'-cyclic-nucleotide phosphodiesterase | 3',5'-Cyclic GMP + H2O => GMP + H+ | cytosol | 3.1.4.35, 3.1.4.17 | TP01_1200-t26_1-p1 | -
Guanylate kinase (GMP:ATP) | ATP + GMP => ADP + GDP | cytosol | 2.7.4.8 | TP02_0576-t26_1-p1 | -
Nucleoside triphosphate pyrophosphorylase (xtp) | H2O + XTP => H+ + Diphosphate + Xanthosine 5'-phosphate | cytosol | 3.6.1.66, 3.6.1.- | TP03_0695-t26_1-p1 | -
5'-nucleotidase (XMP) | H2O + Xanthosine 5'-phosphate => Phosphate + Xanthosine | cytosol | 3.1.3.5 | TP03_0280-t26_1-p1 | -
Adentylate kinase (GTP) | AMP + GTP => ADP + GDP | cytosol | 2.7.4.10, 2.7.4.4 | TP01_0633-t26_1-p1 | -
Adenylate cyclase | ATP => CAMP + Diphosphate | cytosol | 4.6.1.1 | TP02_0848-t26_1-p1 or TP03_0241-t26_1-p1 | -
3',5'-cyclic-nucleotide phosphodiesterase | CAMP + H2O => AMP + H+ | cytosol | 3.1.4.53, 3.1.4.17 | TP01_0664-t26_1-p1 or TP01_1200-t26_1-p1 | -
Ap4A synthetase | 2 ATP + H+ => P1,P4-Bis(5'-adenosyl) tetraphosphate + Diphosphate | cytosol | 2.7.7 | TP03_0387-t26_1-p1 or TP04_0470-t26_1-p1 | -
Ap4A hydrolase | P1,P4-Bis(5'-adenosyl) tetraphosphate + H2O => 2 ADP + 2 H+ | cytosol | 3.6.1.41 | TP03_0531-t26_1-p1 | -
Cytosine deaminase | Cytosine + H2O + H+ => Ammonium + Uracil | cytosol | 3.5.4.1 | TP03_0793-t26_1-p1 | -
Nucleoside-diphosphate kinase (ATP:GDP) | ATP + GDP => ADP + GTP | cytosol | 2.7.4.6 | TP01_0633-t26_1-p1 or TP02_0422-t26_1-p1 | -
Nucleoside-diphosphate kinase (ATP:UDP) | ATP + UDP => ADP + UTP | cytosol | 2.7.4.6 | TP01_0633-t26_1-p1 or TP02_0422-t26_1-p1 | -
Ribonucleoside triphosphate reductase  UTP | Reduced thioredoxin + UTP => DUTP + H2O + Oxidized thioredoxin | cytosol | 1.17.4.2 | TP01_0471-t26_1-p1 or TP04_0217-t26_1-p1 | -
Nucleoside triphosphate pyrophosphorylase (utp) | H2O + UTP => H+ + Diphosphate + UMP | cytosol | 3.6.1.8, 3.6.1.9 | TP03_0695-t26_1-p1 | -
5'-nucleotidase (UMP) | H2O + UMP => Phosphate + Uridine | cytosol | 3.1.3.5 | TP03_0280-t26_1-p1 | -
Pyrimidine-nucleoside phosphorylase (uracil) | Phosphate + Uridine => Alpha-D-Ribose 1-phosphate + Uracil | cytosol | 2.4.2.2, 2.4.2.3 | TP02_0437-t26_1-p1 | -
Nicotinate-nucleotide adenylyltransferase | ATP + H+ + Nicotinate D-ribonucleotide => Deamino-NAD+ + Diphosphate | cytosol | 2.7.7.1, 2.7.7.18 | TP03_0631-t26_1-p1 | -
5'-nucleotidase (CMP) | CMP + H2O => Cytidine + Phosphate | cytosol | 3.1.3.91, 3.1.3.5 | TP03_0280-t26_1-p1 | -
5'-nucleotidase (dAMP) | DAMP + H2O => Deoxyadenosine + Phosphate | cytosol | 3.1.3.89, 3.1.3.5 | TP03_0280-t26_1-p1 | -
Ribonucleoside-diphosphate reductase (GDP) | GDP + Reduced thioredoxin => DGDP + H2O + Oxidized thioredoxin | cytosol | 1.17.4.1 | (TP01_0471-t26_1-p1 and TP01_0725-t26_1-p1 and TP03_0528-t26_1-p1) or (TP01_0725-t26_1-p1 and TP02_0602-t26_1-p1 and TP03_0528-t26_1-p1) or (TP01_0725-t26_1-p1 and TP02_0602-t26_1-p1) or (TP01_0725-t26_1-p1 and TP03_0528-t26_1-p1 and TP04_0217-t26_1-p1) or (TP01_0725-t26_1-p1 and TP03_0528-t26_1-p1) or (TP02_0602-t26_1-p1 and TP03_0528-t26_1-p1) or TP01_0725-t26_1-p1 or TP02_0602-t26_1-p1 or TP03_0528-t26_1-p1 | -
Adenylate kinase | AMP + ATP => 2 ADP | cytosol | 2.7.4.3 | TP01_0633-t26_1-p1 | -
Adentylate kinase (ITP) | AMP + ITP => ADP + IDP | cytosol | - | TP01_0633-t26_1-p1 | -
ADPribose diphosphatase | ADPribose + H2O => AMP + 2 H+ + Alpha-D-Ribose 5-phosphate | cytosol | 3.6.1.13 | TP04_0755-t26_1-p1 | -
5'-nucleotidase (dCMP) | DCMP + H2O => Deoxycytidine + Phosphate | cytosol | 3.1.3.89, 3.1.3.5 | TP03_0280-t26_1-p1 | -
Nucleoside triphosphate pyrophosphorylase (gtp) | GTP + H2O => GMP + H+ + Diphosphate | cytosol | 3.6.1.8, 3.6.1.9, 3.6.1.- | TP03_0695-t26_1-p1 | -
Nucleoside triphosphate pyrophosphorylase (itp) | H2O + ITP => H+ + IMP + Diphosphate | cytosol | 3.6.1.8, 3.6.1.9, 3.6.1.- | TP03_0695-t26_1-p1 | -
5'-nucleotidase (IMP) | H2O + IMP => Inosine + Phosphate | cytosol | 3.1.3.99, 3.1.3.5 | TP03_0280-t26_1-p1 | -
Ribonucleoside-diphosphate reductase (ADP) | ADP + Reduced thioredoxin => DADP + H2O + Oxidized thioredoxin | cytosol | 1.17.4.1 | (TP01_0471-t26_1-p1 and TP01_0725-t26_1-p1 and TP03_0528-t26_1-p1) or (TP01_0725-t26_1-p1 and TP02_0602-t26_1-p1 and TP03_0528-t26_1-p1) or (TP01_0725-t26_1-p1 and TP02_0602-t26_1-p1) or (TP01_0725-t26_1-p1 and TP03_0528-t26_1-p1 and TP04_0217-t26_1-p1) or (TP01_0725-t26_1-p1 and TP03_0528-t26_1-p1) or (TP02_0602-t26_1-p1 and TP03_0528-t26_1-p1) or TP01_0725-t26_1-p1 or TP02_0602-t26_1-p1 or TP03_0528-t26_1-p1 | -
Ribonucleoside-diphosphate reductase (UDP) | Reduced thioredoxin + UDP => DUDP + H2O + Oxidized thioredoxin | cytosol | 1.17.4.1 | (TP01_0471-t26_1-p1 and TP01_0725-t26_1-p1 and TP03_0528-t26_1-p1) or (TP01_0725-t26_1-p1 and TP02_0602-t26_1-p1 and TP03_0528-t26_1-p1) or (TP01_0725-t26_1-p1 and TP02_0602-t26_1-p1) or (TP01_0725-t26_1-p1 and TP03_0528-t26_1-p1 and TP04_0217-t26_1-p1) or (TP01_0725-t26_1-p1 and TP03_0528-t26_1-p1) or (TP02_0602-t26_1-p1 and TP03_0528-t26_1-p1) or TP01_0725-t26_1-p1 or TP02_0602-t26_1-p1 or TP03_0528-t26_1-p1 | -
Pyruvate kinase(2) | H+ + Phosphoenolpyruvate + UDP => Pyruvate + UTP | cytosol | 2.7.1.40 | TP02_0134-t26_1-p1 | -
Pyruvate kinase(3) | GDP + H+ + Phosphoenolpyruvate => GTP + Pyruvate | cytosol | 2.7.1.40 | TP02_0134-t26_1-p1 or TP04_0607-t26_1-p1 | -

Genes: TP01_0633-t26_1-p1, TP01_0381-t26_1-p1, TP03_0695-t26_1-p1, TP02_0422-t26_1-p1, TP03_0280-t26_1-p1, TP02_0437-t26_1-p1, TP04_0177-t26_1-p1, TP01_0471-t26_1-p1, TP01_0725-t26_1-p1, TP03_0528-t26_1-p1, TP02_0602-t26_1-p1, TP04_0217-t26_1-p1, TP02_0134-t26_1-p1, TP02_0576-t26_1-p1, TP02_0848-t26_1-p1, TP02_0319-t26_1-p1, TP03_0241-t26_1-p1, TP03_0387-t26_1-p1, TP04_0470-t26_1-p1, TP03_0793-t26_1-p1, TP03_0631-t26_1-p1, TP01_0664-t26_1-p1, TP01_1200-t26_1-p1, TP04_0755-t26_1-p1, TP03_0531-t26_1-p1, TP04_0504-t26_1-p1, TP04_0607-t26_1-p1

Subsystem: Nucleotide Salvage Pathway